One subsystem of S11_minglc_871_04-11-2021 (andreas-wagner-uzh/community-assembly-2022), a genome-scale metabolic model of an organism or community that the file does not name: 3 reactions.
The model file names no subsystems; reactions are grouped by the subsystem or pathway that their identifiers have in BiGG, VMH, KEGG or MetaCyc, so a group may be only a fragment of its pathway.

- NAD + Testosterone ⇌ NADH + H+ + Androstenedione in the cytosol. Testosterone:NAD+ oxidoreductase, no gene assigned.
- 3-phosphoadenylylsulfate + DHA → Adenosine 3-5-bisphosphate + Dehydroepiandrosterone sulfate in the cytosol. 3'-phosphoadenylylsulfate:alcohol sulfotransferase, no gene assigned.
- NADP + Estradiol ⇌ NADPH + H+ + Estrone in the cytosol. Estradiol-17beta:NADP+ 17-oxidoreductase, no gene assigned.

Subsystem: Steroid hormone biosynthesis